One subsystem of Gut microbiome atlas model msp_0022, a genome-scale metabolic model of Bacteroides finegoldii (metagenomic species pangenome msp_0022): 14 reactions.
The model file names no subsystems; reactions are grouped by the subsystem or pathway that their identifiers have in BiGG, VMH, KEGG or MetaCyc, so a group may be only a fragment of its pathway.

- H2O + O2 + PM => NH3 + H2O2 + Pyridoxal in the cytosol. Pyridoxamine:oxygen oxidoreductase (deaminating) (EC 1.4.3.5), no gene assigned.
- ATP + Pyridoxal => ADP + Pyridoxal phosphate in the cytosol. ATP:pyridoxal 5'-phosphotransferase (EC 2.7.1.35), no gene assigned.
- NADPH + H+ + Pyridoxal => NADP + Pyridoxol in the cytosol. Pyridoxine:NADP+ 4-oxidoreductase (EC 1.1.1.65), no gene assigned.
- O2 + Pyridoxol => H2O2 + Pyridoxal in the cytosol. Pyridoxine:oxygen oxidoreductase (deaminating) (EC 1.1.3.12, 1.4.3.5), no gene assigned.
- ATP + Pyridoxol => ADP + Pyridoxine phosphate in the cytosol. ATP:pyridoxal 5'-phosphotransferase (EC 2.7.1.35), no gene assigned.
- O2 + Pyridoxine phosphate => Pyridoxal phosphate + H2O2 in the cytosol. Pyridoxine 5-phosphate:oxygen oxidoreductase (deaminating) (EC 1.4.3.5), no gene assigned.
- ATP + PM => ADP + Pyridoxamine phosphate in the cytosol. ATP:pyridoxal 5'-phosphotransferase (EC 2.7.1.35), no gene assigned.
- H2O + O2 + Pyridoxamine phosphate => NH3 + Pyridoxal phosphate + H2O2 in the cytosol. Pyridoxamine-5'-phosphate:oxygen oxidoreductase (deaminating) (EC 1.4.3.5), no gene assigned.
- NAD + 4-Phosphoerythronate <=> NADH + H+ + 2-Oxo-3-hydroxy-4-phosphobutanoate in the cytosol. 4-phospho-D-erythronate:NAD+ 2-oxidoreductase (EC 1.1.1.290), no gene assigned.
- 2-Oxoglutarate + 4-(Phosphonooxy)-threonine <=> L-Glutamate + 2-Oxo-3-hydroxy-4-phosphobutanoate in the cytosol. O-Phospho-4-hydroxy-L-threonine:2-oxoglutarate aminotransferase (EC 2.6.1.52), no gene assigned.
- H2O + 4-(Phosphonooxy)-threonine => Phosphate + H+ + 4-Hydroxy-L-threonine in the cytosol. O-Phospho-4-hydroxy-L-threonine phospho-lyase (adding water) (EC 4.2.3.1), no gene assigned.
- NAD + 4-(Phosphonooxy)-threonine <=> NADH + H+ + 2-Amino-3-oxo-4-phosphonooxybutyrate in the cytosol. NAD-dependent threonine 4-phosphate dehydrogenase (EC 1.1.1.262), no gene assigned.
- H+ + 2-Amino-3-oxo-4-phosphonooxybutyrate => CO2 + 3-Amino-2-oxopropyl phosphate in the cytosol. rxn05116, no gene assigned.
- 1-deoxy-D-xylulose5-phosphate + 3-Amino-2-oxopropyl phosphate => 2 H2O + Phosphate + 2 H+ + Pyridoxine phosphate in the cytosol. pyridoxine 5'-phosphate synthase (EC 2.6.99.2), no gene assigned.

Subsystem: Vitamin B6 metabolism